One subsystem of SRR22360839_bin.5 (ParkinsonLab/Chicken_microbiome), a genome-scale metabolic model of an organism or community that the file does not name: 3 reactions and 1 gene.

- H2O + NADP + p-Tolualdehyde ⇌ 2 H+ + NADPH + Toluate in the cytosol. p-Methylbenzaldehyde:NADP+ oxidoreductase (EC 1.2.1.28), encoded by k141_16491_4654_3221.
- H2O + NADP + o-Tolualdehyde ⇌ 2 H+ + NADPH + o-Toluate in the cytosol. rxn03934 (EC 1.2.1.28), encoded by k141_16491_4654_3221.
- H2O + NADP + m-Tolualdehyde ⇌ 2 H+ + NADPH + m-toluate in the cytosol. rxn03935 (EC 1.2.1.28), encoded by k141_16491_4654_3221.

Subsystem: 2,5-xylenol and 3,5-xylenol degradation